AGORA2 Streptococcus agalactiae FSL S3 586: Nucleotide salvage pathway
Organism: Streptococcus agalactiae FSL S3 586
4 reactions and 8 genes.

1. Adenine Phosphoribosyltransferase, EC 2.4.2.7, 2.4.2.8
   Adenine + 5-Phospho-alpha-D-ribose 1-diphosphate → AMP + Diphosphate  (cytosol)
   Genes: SAG0014_RS15515 or QOR44_RS06015 [WP_000365343.1]
   Rhea 16612; KEGG R00190; MetaNetX MNXR95482

2. Guanine Phosphoribosyltransferase, EC 2.4.2.22, 2.4.2.7, 2.4.2.8
   Guanine + 5-Phospho-alpha-D-ribose 1-diphosphate → GMP + Diphosphate  (cytosol)
   Genes: SAG0014_RS17700 or hpt [WP_000892188.1]
   Rhea 25427; KEGG R01229; MetaNetX MNXR100409

3. Hypoxanthine Phosphoribosyltransferase (Hypoxanthine), EC 2.4.2.8
   Hypoxanthine + 5-Phospho-alpha-D-ribose 1-diphosphate → IMP + Diphosphate  (cytosol)
   Genes: SAG0014_RS17700 or hpt [WP_000892188.1]
   Rhea 17976; KEGG R01132; MetaNetX MNXR100752

4. uracil phosphoribosyltransferase, EC 2.4.2.9
   5-Phospho-alpha-D-ribose 1-diphosphate + uracil → Diphosphate + UMP  (cytosol)
   Genes: SAG0014_RS15850 and (QOR44_RS02145 [WP_000156042.1] or SAG0014_RS15850 or SAG0014_RS24350 or upp [WP_000514490.1])
   KEGG R00966; MetaNetX MNXR105142

Genes: SAG0014_RS15515, QOR44_RS06015, SAG0014_RS17700, hpt, SAG0014_RS15850, QOR44_RS02145, SAG0014_RS24350, upp